mannitol degradation II in an organism or community that the file does not name
Subsystem of agita_genomic (mishakula-group/Dechloromonas_agitata_GSM), a genome-scale metabolic model of an organism or community that the file does not name. It holds 3 reactions and 3 genes.

reaction | equation | compartment | EC | gene rule | PMID
AM6PTh: ATP:D-mannose 6-phosphotransferase | ATP-c0 + D-Mannose-c0 → H+-c0 + ADP-c0 + D-mannose-6-phosphate-c0 | cytosol | 2.7.1.7 | NZ_KI912532_1_1518176_1517277 or NZ_KI912532_1_839601_840488 | -
rxn00559_c0: D-mannose-6-phosphate aldose-ketose-isomerase | D-mannose-6-phosphate-c0 ⇌ D-fructose-6-phosphate | cytosol | 5.3.1.8 | NZ_KI912532_1_2814150_2812711 | -
rxn15270_c0: D-mannose-6-phosphate aldose-ketose-isomerase | D-mannose-6-phosphate-c0 ⇌ beta-D-Fructose 6-phosphate-c0 | cytosol | 5.3.1.8 | NZ_KI912532_1_2814150_2812711 | -